Cysteine and methionine metabolism in Hyphomicrobium denitrificans ATCC 51888
Subsystem of KBase model GCF_000143145.1, a genome-scale metabolic model of Hyphomicrobium denitrificans ATCC 51888. It holds 14 reactions and 16 genes.
The model file names no subsystems; reactions are grouped by the subsystem or pathway that their identifiers have in BiGG, VMH, KEGG or MetaCyc, so a group may be only a fragment of its pathway.

1. acetyl-CoA:L-serine O-acetyltransferase (rxn00423_c0), EC 2.3.1.30
   Acetyl-CoA + L-Serine → CoA + O-Acetyl-L-serine  (cytosol)
   Genes: HDEN_RS08820 and HDEN_RS03690

2. O3-acetyl-L-serine:hydrogen-sulfide 2-amino-2-carboxyethyltransferase (rxn00649_c0), EC 2.5.1.47, 2.5.1.65
   H2S + O-Acetyl-L-serine → Acetate + L-Cysteine  (cytosol)
   Genes: HDEN_RS16975 and HDEN_RS17400

3. L-Cysteine hydrogen-sulfide-lyase (deaminating; pyruvate-forming) (rxn00566_c0), EC 4.1.99.1, 4.4.1.1, 4.4.1.28
   H2O + L-Cysteine → NH3 + Pyruvate + H+ + H2S  (cytosol)
   Genes: HDEN_RS05360

4. O4-succinyl-L-homoserine:hydrogen sulfide S-(3-amino-3-carboxypropyl)transferase (rxn05957_c0), EC 2.5.1.-, 2.5.1.48
   H2S + O-Succinyl-L-homoserine → Succinate + Homocysteine  (cytosol)
   Genes: HDEN_RS07495 and HDEN_RS00130

5. 5-Methyltetrahydropteroyltri-L-glutamate:L-homocysteine S-methyltransferase (rxn03052_c0), EC 2.1.1.14
   Homocysteine + 5-Methyltetrahydropteroyltri-L-glutamate ⇌ L-Methionine + Tetrahydropteroyltri-L-glutamate  (cytosol)
   Genes: HDEN_RS10140

6. ATP:L-methionine S-adenosyltransferase (rxn00126_c0), EC 2.5.1.6
   H2O + ATP + L-Methionine → Phosphate + PPi + S-Adenosyl-L-methionine + H+  (cytosol)
   Genes: HDEN_RS17295

7. L-methionine:oxidized-thioredoxin S-oxidoreductase (rxn06077_c0), EC 1.8.4.13, 1.8.4.14
   H2O + L-Methionine + trdox ⇌ L-Methionine S-oxide + trdrd  (cytosol)
   Genes: HDEN_RS02070 and HDEN_RS09100

8. O-acetyl-L-homoserine acetate-lyase (L-homocysteine forming) (rxn06078_c0)
   H2S2O3 + O-Acetyl-L-homoserine + trdrd → Acetate + H+ + Sulfite + Homocysteine + trdox  (cytosol)
   Genes: HDEN_RS07495 and HDEN_RS00130

9. S-Adenosyl-L-homocysteine hydrolase (rxn00141_c0), EC 3.3.1.1
   H2O + S-Adenosyl-homocysteine ⇌ Homocysteine + Adenosine  (cytosol)
   Genes: HDEN_RS11360

10. 5-Methyltetrahydrofolate:L-homocysteine S-methyltransferase (rxn00693_c0), EC 2.1.1.13
   Homocysteine + 5-Methyltetrahydrofolate → L-Methionine + Tetrahydrofolate  (cytosol)

11. O-acetyl-L-homoserine:hydrogen sulfide S-(3-amino-3-carboxypropyl)transferase (rxn00952_c0), EC 2.5.1.49, 4.2.99.10
   H2S + O-Acetyl-L-homoserine → Acetate + Homocysteine  (cytosol)
   Genes: HDEN_RS07495 and HDEN_RS00130

12. S-methyl-5'-thioadenosine:phosphate S-methyl-5-thio-alpha-D-ribosyl-transferase (rxn01022_c0), EC 2.4.2.28
   Phosphate + 5-Methylthioadenosine ⇌ Adenine + methylthioribose-1-phosphate  (cytosol)
   Genes: HDEN_RS12450

13. 5-Methylthio-5-deoxy-D-ribose-1-phosphate ketol-isomerase (rxn03057_c0), EC 5.3.1.23
   methylthioribose-1-phosphate ⇌ methylthioribulose-1-phosphate  (cytosol)
   Genes: HDEN_RS12430

14. Acetyl-CoA:L-homoserine O-acetyltransferase (rxn01303_c0), EC 2.3.1.31
   Acetyl-CoA + L-Homoserine → CoA + O-Acetyl-L-homoserine  (cytosol)
   Genes: HDEN_RS03590 and HDEN_RS13665

Genes: HDEN_RS08820, HDEN_RS03690, HDEN_RS16975, HDEN_RS17400, HDEN_RS12430, HDEN_RS12450, HDEN_RS07495, HDEN_RS00130, HDEN_RS10140, HDEN_RS05360, HDEN_RS17295, HDEN_RS02070, HDEN_RS09100, HDEN_RS03590, HDEN_RS13665, HDEN_RS11360